Folate metabolism in Salmonella enterica subsp enterica serovar Enteritidis str CVM 69 4941
Subsystem of AGORA2 Salmonella enterica subsp enterica serovar Enteritidis str CVM 69 4941, a genome-scale metabolic model of Salmonella enterica subsp enterica serovar Enteritidis str CVM 69 4941, version 2.01. It holds 23 reactions and 18 genes.

1. 4-amino-4-deoxychorismate synthase (ADCS), EC 2.6.1.85
   chorismate + L-glutamine => 4-amino-4-deoxychorismate + L-glutamate  (cytosol)
   Genes: 930768.3.2274_21.peg or 930768.3.981_22.peg

2. 4-aminobenzoate synthase (ADCL), EC 4.1.3.38
   4-amino-4-deoxychorismate => 4-Aminobenzoate + H+ + Pyruvate  (cytosol)
   Genes: 930768.3.854.peg

3. dihydropteroate synthase (DHPS), EC 2.5.1.15
   2-Amino-4-hydroxy-6-hydroxymethyl-7,8-dihydropteridine + 4-Aminobenzoate => Dihydropteroate + H2O  (cytosol)
   Genes: SEEE4941_RS40670

4. dihydrofolate synthase (DHFS), EC 6.3.2.12
   ATP + Dihydropteroate + L-glutamate => ADP + 7,8-Dihydrofolate + H+ + phosphate  (cytosol)
   Genes: 930768.3.618_11_19.peg

5. dihydrofolate reductase (DHFOR2), EC 1.5.1.3
   7,8-Dihydrofolate + NADP+ <=> Folate + NADPH  (cytosol)
   Genes: SEEE4941_RS30435

6. Dihydrofolate Reductase (DHFR), EC 1.5.1.3
   7,8-Dihydrofolate + H+ + NADPH <=> NADP+ + 5,6,7,8-Tetrahydrofolate  (cytosol)
   Genes: 930768.3.1350_12.peg

7. TetrahydrofolateL-glutamate gamma-ligase (ADP-forming) (FPGS_tm), EC 6.3.2.17
   ATP + L-glutamate + 5,6,7,8-Tetrahydrofolate => ADP + H+ + phosphate + Tetrahydrofolyl-[Glu](2)  (cytosol)
   Genes: 930768.3.618_11_19.peg

8. dihydropteroate synthase (FOLD3), EC 2.5.1.15
   2-Amino-4-hydroxy-6-hydroxymethyl-7,8-dihydropteridine diphosphate + 4-Aminobenzoate => Dihydropteroate + Diphosphate  (cytosol)
   Genes: 930768.3.3544.peg

9. Folylpolyglutamate Synthetase (10Fthf) (FPGS7), EC 6.3.2.17
   10-Formyltetrahydrofolate + ATP + 4 L-glutamate => 10-formyltetrahydrofolate-[Glu](5) + ADP + 3 H2O + H+ + phosphate  (cytosol)
   Genes: SEEE4941_RS27005 and SEEE4941_RS27005

10. Meso-diaminopimelate D-dehydrogenase (DAPMDH), EC 1.4.1.16
   meso-2,6-Diaminoheptanedioate + H2O + NADP+ <=> H+ + L-2-Amino-6-oxopimelate + NADPH + Ammonium  (cytosol)
   Genes: 930768.3.4625.peg or 930768.3.613.peg

11. Dihydroneopterin triphosphate pyrophosphatase (DNTPPA), EC 3.6.1.-
   7,8-dihydroneopterin 3-triphosphate(4-) + H2O => Dihydroneopterin monophosphate + H+ + Diphosphate  (cytosol)

12. Dihydroneopterin monophosphate dephosphorylase (DNMPPA), EC 3.6.1.-
   Dihydroneopterin monophosphate + H2O => Dihydroneopterin + phosphate  (cytosol)

13. dihydroneopterin aldolase (DHNPA), EC 4.1.2.25
   Dihydroneopterin => 2-Amino-4-hydroxy-6-hydroxymethyl-7,8-dihydropteridine + glycolaldehyde  (cytosol)
   Genes: 930768.3.3627_7.peg

14. 2-amino-4-hydroxy-6-hydroxymethyldihydropteridine diphosphokinase (HPPK), EC 2.7.6.3
   2-Amino-4-hydroxy-6-hydroxymethyl-7,8-dihydropteridine + ATP => 2-Amino-4-hydroxy-6-hydroxymethyl-7,8-dihydropteridine diphosphate + AMP + H+  (cytosol)
   Genes: 930768.3.1242.peg

15. 5-Formethyltetrahydrofolate Cyclo-Ligase (FTHFCL), EC 6.3.3.2
   5-formyltetrahydrofolate(2-) + ATP => ADP + 5,10-Methenyltetrahydrofolate + phosphate  (cytosol)
   Genes: SEEE4941_RS33135

16. Methenyltetrahydrofolate Cyclohydrolase (MTHFC), EC 3.5.4.9
   H2O + 5,10-Methenyltetrahydrofolate <=> 10-Formyltetrahydrofolate + H+  (cytosol)
   Genes: SEEE4941_RS31980 and SEEE4941_RS31980

17. formyltetrahydrofolate deformylase (FTHFD), EC 3.5.1.10
   10-Formyltetrahydrofolate + H2O => Formate + H+ + 5,6,7,8-Tetrahydrofolate  (cytosol)
   Genes: SEEE4941_RS40370

18. Methylenetetrahydrofolate Dehydrogenase (NADP) (MTHFD), EC 1.5.1.5
   5,10-Methylenetetrahydrofolate + NADP+ <=> 5,10-Methenyltetrahydrofolate + NADPH  (cytosol)
   Genes: SEEE4941_RS31980 and SEEE4941_RS31980

19. methylenetetrahydrofolate reductase NADPH2 (METFR), EC 1.5.1.20
   5-Methyltetrahydrofolate + NADP+ <=> 2 H+ + 5,10-Methylenetetrahydrofolate + NADPH  (cytosol)
   Genes: SEEE4941_RS41880

20. GTP 7, 8-8, 9-Dihydrolase (r0120), EC 3.5.4.16
   GTP + H2O => Formamidopyrimidine nucleoside triphosphate  (cytosol)
   Genes: SEEE4941_RS34605

21. Formamidopyrimidine Nucleoside Triphosphate 7, 8-8, 9-Dihydrolase (r0775), EC 3.5.4.16
   Formamidopyrimidine nucleoside triphosphate + H2O => 2,5-Diaminopyrimidine nucleoside triphosphate + Formate + H+  (cytosol)
   Genes: SEEE4941_RS34605

22. GTP 7, 8-8, 9-Dihydrolase (r0777), EC 3.5.4.16
   2,5-Diaminopyrimidine nucleoside triphosphate => 2,5-Diamino-6-(5-triphosphoryl-3,4-trihydroxy-2-oxopentyl)- amino-4-oxopyrimidine  (cytosol)
   Genes: SEEE4941_RS34605

23. 2-Amino-4-Hydroxy-6- (Erythro-1, 2, 3-Trihydroxypropyl) Dihydropteridine Triphosphate 7, 8-8, 9-Dihydrolase (r0708), EC 3.5.4.16
   7,8-dihydroneopterin 3-triphosphate(4-) + H2O => 2,5-Diamino-6-(5-triphosphoryl-3,4-trihydroxy-2-oxopentyl)- amino-4-oxopyrimidine  (cytosol)
   Genes: SEEE4941_RS34605